Glycerophospholipid metabolism in Bacillus thuringiensis serovar finitimus YBT 020 (part 1 of 2)
Subsystem of AGORA2 Bacillus thuringiensis serovar finitimus YBT 020, a genome-scale metabolic model of Bacillus thuringiensis serovar finitimus YBT 020, version 2.01. It holds 191 reactions and 34 genes.

1. 14-methyl-hexa-decanoyl-ACP[acyl-carrier-protein] transferase (AIHPDCOATA), EC 2.3.1.180
   14-methyl-hexa-decanoyl-ACP + CoA <-> acyl carrier protein + fa12coa,Anteiso-C17:0 CoA Anteisoheptadecanoyl-CoA  (cytosol)
   Genes: YBT020_RS19115
   MetaNetX MNXR53361

2. 2-methylbutanoyl-CoA[acyl-carrier-protein] transferase (2MBCOATA), EC 2.3.1.180
   2-methylbutanoyl-CoA(4-) + acyl carrier protein <-> 2-methylbutanoyl-ACP,2-methylbutyryl-ACP + CoA  (cytosol)
   Genes: YBT020_RS19115
   MetaNetX MNXR53357

3. 12-methyl-tetra-decanoyl-ACP[acyl-carrier-protein] transferase (AIPDCOATA), EC 2.3.1.180
   12-methyl-tetra-decanoyl-ACP + CoA <-> acyl carrier protein + fa4coa,Anteiso-C15:0 CoA Anteisopentadecanoyl-CoA  (cytosol)
   Genes: YBT020_RS19115
   MetaNetX MNXR53360

4. 2-methylpropionyl-CoA[acyl-carrier-protein] transferase (IBCOATA), EC 2.3.1.180
   acyl carrier protein + isobutyryl-CoA(4-) <-> 2-methylpropionyl-ACP,isobutyryl-ACP + CoA  (cytosol)
   Genes: YBT020_RS19115
   MetaNetX MNXR53359

5. 14-methyl-pentadecanoyl-ACP[acyl-carrier-protein] transferase (IHDCOATA), EC 2.3.1.180
   14-methyl-pentadecanoyl-ACP + CoA <-> acyl carrier protein + fa6coa,Iso-C16:0 CoA Isohexadecanoyl-CoA  (cytosol)
   Genes: YBT020_RS19115
   MetaNetX MNXR53365

6. 15-methyl-hexa-decanoyl-ACP[acyl-carrier-protein] transferase (IHPDCOATA), EC 2.3.1.180
   15-methyl-hexa-decanoyl-ACP + CoA <-> acyl carrier protein + fa11coa, Iso-C17:0 CoA Isoheptadecanoyl-CoA  (cytosol)
   Genes: YBT020_RS19115
   MetaNetX MNXR53363

7. 13-methyl-tetra-decanoyl-ACP[acyl-carrier-protein] transferase (IPDCOATA), EC 2.3.1.180
   13-methyl-tetra-decanoyl-ACP + CoA <-> acyl carrier protein + fa3coa,Iso-C15:0 CoA Isopentadecanoyl-CoA  (cytosol)
   Genes: YBT020_RS19115
   MetaNetX MNXR53362

8. 12-methyl-tridecanoyl-ACP[acyl-carrier-protein] transferase (ITDCOATA), EC 2.3.1.180
   12-methyl-tridecanoyl-ACP + CoA <-> acyl carrier protein + fa1coa,Iso-C14:0 CoA Isotetradecanoyl-CoA  (cytosol)
   Genes: YBT020_RS19115
   MetaNetX MNXR53364

9. 3-methylbutanoyl-CoA[acyl-carrier-protein] transferase (IVCOATA), EC 2.3.1.180
   acyl carrier protein + Isovaleryl-CoA <-> 3-methylbutanoyl-ACP,isovaleryl-ACP + CoA  (cytosol)
   Genes: YBT020_RS19115
   MetaNetX MNXR53358

10. hexadecanoyl-ACP[acyl-carrier-protein] transferase (PMTCOATA), EC 2.3.1.180
   CoA + Palmitoyl-ACP (n-C16:0ACP) <-> acyl carrier protein + Palmitoyl-CoA (n-C16:0CoA)  (cytosol)
   Genes: YBT020_RS19115
   MetaNetX MNXR78083

11. stearyl-ACP[acyl-carrier-protein] transferase (STCOATA), EC 2.3.1.180
   CoA + Octadecanoyl-ACP (n-C18:0ACP) <-> acyl carrier protein + Stearoyl-CoA (n-C18:0CoA)  (cytosol)
   Genes: YBT020_RS19115
   MetaNetX MNXR53368

12. tetradecanoyl-ACP[acyl-carrier-protein] transferase (TDCOATA), EC 2.3.1.180
   CoA + Myristoyl-ACP (n-C14:0ACP) <-> acyl carrier protein + Tetradecanoyl-CoA (n-C14:0CoA)  (cytosol)
   Genes: YBT020_RS19115
   MetaNetX MNXR53366

13. myristoyl-1-acylglycerol-3-phosphate O-acyltransferase (ACOAAGPAT140), EC 2.3.1.51
   1-tetradecanoyl-sn-glycerol 3-phosphate + Tetradecanoyl-CoA (n-C14:0CoA) -> CoA + 1,2-ditetradecanoyl-sn-glycerol 3-phosphate  (cytosol)
   Genes: YBT020_RS01230 or YBT020_RS11845
   MetaNetX MNXR94333

14. CDP-diacylglycerol synthetase (n-C14:0) (DASYN140), EC 2.7.7.41
   CTP + H+ + 1,2-ditetradecanoyl-sn-glycerol 3-phosphate -> CDP-1,2-ditetradecanoylglycerol + Diphosphate  (cytosol)
   Genes: YBT020_RS18965
   MetaNetX MNXR82152

15. Phosphatidylglycerol synthase (n-C14:0) (PGSA140), EC 2.7.8.5
   CDP-1,2-ditetradecanoylglycerol + Glycerol 3-phosphate -> CMP + H+ + Phosphatidylglycerophosphate (ditetradecanoyl, n-C14:0)  (cytosol)
   Genes: YBT020_RS18750
   MetaNetX MNXR69693

16. phosphatidylglycerol phosphate phosphatase (n-C14:0) (PGPP140), EC 3.1.3.27
   H2O + Phosphatidylglycerophosphate (ditetradecanoyl, n-C14:0) -> Phosphatidylglycerol (ditetradecanoyl, n-C14:0) + phosphate  (cytosol)
   Genes: YBT020_RS12165 or YBT020_RS07470 or YBT020_RS23695
   MetaNetX MNXR94243

17. myristoyl-cardiolipin synthase (CLPNS140), EC 2.7.8.-
   2 Phosphatidylglycerol (ditetradecanoyl, n-C14:0) <-> cardiolipin (tetratetradecanoyl, n-C14:0) + Glycerol  (cytosol)
   Genes: YBT020_RS09790 or YBT020_RS11035 or YBT020_RS03755 or YBT020_RS07010 or YBT020_RS27015
   MetaNetX MNXR94338

18. palmitoyl-cardiolipin synthase (CLPNS160), EC 2.7.8.-
   2 Phosphatidylglycerol (dihexadecanoyl, n-C16:0) <-> cardiolipin (tetrahexadecanoyl, n-C16:0) + Glycerol  (cytosol)
   Genes: YBT020_RS27015 or YBT020_RS07010 or YBT020_RS09790 or YBT020_RS03755 or YBT020_RS11035
   MetaNetX MNXR80553

19. stearoyl-cardiolipin synthase (CLPNS180), EC 2.7.8.-
   2 Phosphatidylglycerol (dioctadecanoyl, n-C18:0) <-> cardiolipin (tetraoctadecanoyl, n-C18:0) + Glycerol  (cytosol)
   Genes: YBT020_RS03755 or YBT020_RS11035 or YBT020_RS09790 or YBT020_RS07010 or YBT020_RS27015
   MetaNetX MNXR80555

20. anteisopentadecanoyl-cardiolipin synthase (CLPNSAI15), EC 2.7.8.-
   2 Phosphatidylglycerol (12-methyl-tetradecanoyl, anteiso-C15) <-> cardiolipin (12-methyl-tetradecanoyl, anteiso-C15) + Glycerol  (cytosol)
   Genes: YBT020_RS11035 or YBT020_RS03755 or YBT020_RS09790 or YBT020_RS27015 or YBT020_RS07010
   MetaNetX MNXR80560

21. anteisoheptadecanoyl-cardiolipin synthase (CLPNSAI17), EC 2.7.8.-
   2 Phosphatidylglycerol (14-methyl-hexadecanoyl, anteiso-C17) <-> cardiolipin (14-methyl-hexadecanoyl, anteiso-C17) + Glycerol  (cytosol)
   Genes: YBT020_RS03755 or YBT020_RS11035 or YBT020_RS09790 or YBT020_RS27015 or YBT020_RS07010
   MetaNetX MNXR80557

22. isotetradecanoyl-cardiolipin synthase (CLPNSI14), EC 2.7.8.-
   2 Phosphatidylglycerol (12-methyltridecanoyl, iso-C14) <-> cardiolipin (12-methyl-tridecanoyl, iso-C14) + Glycerol  (cytosol)
   Genes: YBT020_RS09790 or YBT020_RS03755 or YBT020_RS11035 or YBT020_RS07010 or YBT020_RS27015
   MetaNetX MNXR80558

23. isopentadecanoyl-cardiolipin synthase (CLPNSI15), EC 2.7.8.-
   2 Phosphatidylglycerol (13-methyltetradecanoyl, iso-C15) <-> cardiolipin (13-methyl-tetradecanoyl, iso-C15) + Glycerol  (cytosol)
   Genes: YBT020_RS27015 or YBT020_RS07010 or YBT020_RS03755 or YBT020_RS11035 or YBT020_RS09790
   MetaNetX MNXR80559

24. isohexadecanoyl-cardiolipin synthase (CLPNSI16), EC 2.7.8.-
   2 Phosphatidylglycerol (14-methylpentadecanoyl, iso-C16) <-> cardiolipin (14-methyl-pentadecanoyl, iso-C16) + Glycerol  (cytosol)
   Genes: YBT020_RS03755 or YBT020_RS11035 or YBT020_RS09790 or YBT020_RS07010 or YBT020_RS27015
   MetaNetX MNXR80561

25. isoheptadecanoyl-cardiolipin synthase (CLPNSI17), EC 2.7.8.-
   2 Phosphatidylglycerol (15-methyl-hexadecanoyl, iso-C17) <-> cardiolipin (15-methyl-hexadecanoyl, iso-C17) + Glycerol  (cytosol)
   Genes: YBT020_RS07010 or YBT020_RS27015 or YBT020_RS03755 or YBT020_RS11035 or YBT020_RS09790
   MetaNetX MNXR80556

26. Glycerol Kinase (GLYK), EC 2.7.1.30
   ATP + Glycerol -> ADP + Glycerol 3-phosphate + H+  (cytosol)
   Genes: YBT020_RS06130
   Rhea 21647; KEGG R00847; MetaNetX MNXR100348

27. glycerol-3-phosphate acyltransferase (C12:0) (G3PAT120), EC 2.3.1.15
   Dodecanoyl-ACP (n-C12:0ACP) + Glycerol 3-phosphate -> 1-acyl-sn-glycerol 3-phosphate(2-) + acyl carrier protein  (cytosol)
   Genes: YBT020_RS19120 and YBT020_RS17885
   MetaNetX MNXR55513

28. 1-tetradecanoyl-sn-glycerol 3-phosphate O-acyltransferase (n-C12:0) (AGPAT120), EC 2.3.1.51
   1-acyl-sn-glycerol 3-phosphate(2-) + Dodecanoyl-ACP (n-C12:0ACP) -> acyl carrier protein + 1,2-didodecanoyl-sn-glycerol 3-phosphate  (cytosol)
   Genes: YBT020_RS01230 or YBT020_RS11845
   MetaNetX MNXR68311

29. CDP-diacylglycerol synthetase (n-C12:0) (DASYN120), EC 2.7.7.41
   CTP + H+ + 1,2-didodecanoyl-sn-glycerol 3-phosphate -> CDP-1,2-didodecanoylglycerol + Diphosphate  (cytosol)
   Genes: YBT020_RS18965
   MetaNetX MNXR68647

30. Phosphatidylglycerol synthase (n-C12:0) (PGSA120), EC 2.7.8.5
   CDP-1,2-didodecanoylglycerol + Glycerol 3-phosphate -> CMP + H+ + Phosphatidylglycerophosphate (didodecanoyl, n-C12:0)  (cytosol)
   Genes: YBT020_RS18750
   MetaNetX MNXR69692

31. phosphatidylglycerol phosphate phosphatase (n-C14:0) (PGPP120), EC 3.1.3.27
   H2O + Phosphatidylglycerophosphate (didodecanoyl, n-C12:0) -> Phosphatidylglycerol (didodecanoyl, n-C12:0) + phosphate  (cytosol)
   Genes: YBT020_RS07470 or YBT020_RS23695 or YBT020_RS12165
   MetaNetX MNXR69680

32. Phosphatidylserine syntase (n-C12:0) (PSSA120), EC 2.7.8.8
   CDP-1,2-didodecanoylglycerol + L-serine -> CMP + H+ + phosphatidylserine (didodecanoyl, n-C12:0)  (cytosol)
   Genes: YBT020_RS08115 or YBT020_RS05530
   MetaNetX MNXR69812

33. Phosphatidylserine decarboxylase (n-C12:0) (PSD120), EC 4.1.1.65
   H+ + phosphatidylserine (didodecanoyl, n-C12:0) -> CO2 + phosphatidylethanolamine (didodecanoyl, n-C12:0)  (cytosol)
   Genes: YBT020_RS21610
   MetaNetX MNXR84034

34. Lysophospholipase L1 (2-acylglycerophosphotidate, n-C12:0) (LPLIPAL1A120), EC 3.1.1.5
   1-acyl-sn-glycerol 3-phosphate(2-) + H2O -> laurate + Glycerol 3-phosphate + H+  (cytosol)
   Genes: YBT020_RS23685 or YBT020_RS10105
   MetaNetX MNXR3269

35. glycerol-3-phosphate acyltransferase (C14:0) (G3PAT140), EC 2.3.1.15
   Glycerol 3-phosphate + Myristoyl-ACP (n-C14:0ACP) -> 1-tetradecanoyl-sn-glycerol 3-phosphate + acyl carrier protein  (cytosol)
   Genes: YBT020_RS19120 and YBT020_RS17885
   MetaNetX MNXR69065

36. 1-tetradecanoyl-sn-glycerol 3-phosphate O-acyltransferase (n-C14:0) (AGPAT140), EC 2.3.1.51
   1-tetradecanoyl-sn-glycerol 3-phosphate + Myristoyl-ACP (n-C14:0ACP) -> acyl carrier protein + 1,2-ditetradecanoyl-sn-glycerol 3-phosphate  (cytosol)
   Genes: YBT020_RS11845 or YBT020_RS01230
   MetaNetX MNXR81582

37. Lysophospholipase L1 (2-acylglycerophosphotidate, n-C14:0) (LPLIPAL1A140), EC 3.1.1.5
   1-tetradecanoyl-sn-glycerol 3-phosphate + H2O -> Glycerol 3-phosphate + H+ + tetradecanoate (n-C14:0)  (cytosol)
   Genes: YBT020_RS10105 or YBT020_RS23685
   MetaNetX MNXR3270

38. glycerol-3-phosphate acyltransferase (C14:1) (G3PAT141), EC 2.3.1.15
   Glycerol 3-phosphate + cis-tetradec-7-enoyl-[acyl-carrier protein] (n-C14:1) -> 1-tetradec-7-enoyl-sn-glycerol 3-phosphate + acyl carrier protein  (cytosol)
   Genes: YBT020_RS17885 and YBT020_RS19120
   MetaNetX MNXR69066

39. 1-tetradec-7-enoyl-sn-glycerol 3-phosphate O-acyltransferase (n-C14:1) (AGPAT141), EC 2.3.1.51
   1-tetradec-7-enoyl-sn-glycerol 3-phosphate + cis-tetradec-7-enoyl-[acyl-carrier protein] (n-C14:1) -> acyl carrier protein + 1,2-ditetradec-7-enoyl-sn-glycerol 3-phosphate  (cytosol)
   Genes: YBT020_RS01230 or YBT020_RS11845
   MetaNetX MNXR68313

40. CDP-diacylglycerol synthetase (n-C14:1) (DASYN141), EC 2.7.7.41
   CTP + H+ + 1,2-ditetradec-7-enoyl-sn-glycerol 3-phosphate -> CDP-1,2-ditetradec-7-enoylglycerol + Diphosphate  (cytosol)
   Genes: YBT020_RS18965
   MetaNetX MNXR68649

41. Phosphatidylglycerol synthase (n-C14:1) (PGSA141), EC 2.7.8.5
   CDP-1,2-ditetradec-7-enoylglycerol + Glycerol 3-phosphate -> CMP + H+ + Phosphatidylglycerophosphate (ditetradec-7-enoyl, n-C14:1)  (cytosol)
   Genes: YBT020_RS18750
   MetaNetX MNXR69694

42. phosphatidylglycerol phosphate phosphatase (n-C14:1) (PGPP141), EC 3.1.3.27
   H2O + Phosphatidylglycerophosphate (ditetradec-7-enoyl, n-C14:1) -> Phosphatidylglycerol (ditetradec-7-enoyl, n-C14:1) + phosphate  (cytosol)
   Genes: YBT020_RS07470 or YBT020_RS23695 or YBT020_RS12165
   MetaNetX MNXR94244

43. Phosphatidylserine syntase (n-C14:1) (PSSA141), EC 2.7.8.8
   CDP-1,2-ditetradec-7-enoylglycerol + L-serine -> CMP + H+ + phosphatidylserine (ditetradec-7-enoyl, n-C14:1)  (cytosol)
   Genes: YBT020_RS08115 or YBT020_RS05530
   MetaNetX MNXR69814

44. Phosphatidylserine decarboxylase (n-C14:1) (PSD141), EC 4.1.1.65
   H+ + phosphatidylserine (ditetradec-7-enoyl, n-C14:1) -> CO2 + phosphatidylethanolamine (ditetradec-7-enoyl, n-C14:1)  (cytosol)
   Genes: YBT020_RS21610
   MetaNetX MNXR94266

45. Lysophospholipase L1 (2-acylglycerophosphotidate, n-C14:1) (LPLIPAL1A141), EC 3.1.1.5
   1-tetradec-7-enoyl-sn-glycerol 3-phosphate + H2O -> Glycerol 3-phosphate + H+ + tetradecenoate (n-C14:1)  (cytosol)
   Genes: YBT020_RS23685 or YBT020_RS10105
   MetaNetX MNXR69333

46. glycerol-3-phosphate acyltransferase (C16:0) (G3PAT160), EC 2.3.1.15
   Glycerol 3-phosphate + Palmitoyl-ACP (n-C16:0ACP) -> 1-hexadecanoyl-sn-glycerol 3-phosphate + acyl carrier protein  (cytosol)
   Genes: YBT020_RS17885 and YBT020_RS19120
   MetaNetX MNXR69067

47. palmitoyl-1-acylglycerol-3-phosphate O-acyltransferase (ACOAAGPAT160), EC 2.3.1.51
   1-hexadecanoyl-sn-glycerol 3-phosphate + Palmitoyl-CoA (n-C16:0CoA) -> CoA + 1,2-dihexadecanoyl-sn-glycerol 3-phosphate  (cytosol)
   Genes: YBT020_RS01230 or YBT020_RS11845
   MetaNetX MNXR94332

48. CDP-diacylglycerol synthetase (n-C16:0) (DASYN160), EC 2.7.7.41
   CTP + H+ + 1,2-dihexadecanoyl-sn-glycerol 3-phosphate -> CDP-1,2-dihexadecanoylglycerol + Diphosphate  (cytosol)
   Genes: YBT020_RS18965
   MetaNetX MNXR82153

49. Phosphatidylglycerol synthase (n-C16:0) (PGSA160), EC 2.7.8.5
   CDP-1,2-dihexadecanoylglycerol + Glycerol 3-phosphate -> CMP + H+ + Phosphatidylglycerophosphate (dihexadecanoyl, n-C16:0)  (cytosol)
   Genes: YBT020_RS18750
   MetaNetX MNXR69695

50. phosphatidylglycerol phosphate phosphatase (n-C16:0) (PGPP160), EC 3.1.3.27
   H2O + Phosphatidylglycerophosphate (dihexadecanoyl, n-C16:0) -> Phosphatidylglycerol (dihexadecanoyl, n-C16:0) + phosphate  (cytosol)
   Genes: YBT020_RS12165 or YBT020_RS07470 or YBT020_RS23695
   MetaNetX MNXR69683

51. Phosphatidylserine syntase (n-C16:0) (PSSA160), EC 2.7.8.8
   CDP-1,2-dihexadecanoylglycerol + L-serine -> CMP + H+ + phosphatidylserine (dihexadecanoyl, n-C16:0)  (cytosol)
   Genes: YBT020_RS05530 or YBT020_RS08115
   MetaNetX MNXR69815

52. Phosphatidylserine decarboxylase (n-C16:0) (PSD160), EC 4.1.1.65
   H+ + phosphatidylserine (dihexadecanoyl, n-C16:0) -> CO2 + phosphatidylethanolamine (dihexadecanoyl, n-C16:0)  (cytosol)
   Genes: YBT020_RS21610
   MetaNetX MNXR69804

53. 1-hexadecanoyl-sn-glycerol 3-phosphate O-acyltransferase (n-C16:0) (AGPAT160), EC 2.3.1.51
   1-hexadecanoyl-sn-glycerol 3-phosphate + Palmitoyl-ACP (n-C16:0ACP) -> acyl carrier protein + 1,2-dihexadecanoyl-sn-glycerol 3-phosphate  (cytosol)
   Genes: YBT020_RS01230 or YBT020_RS11845
   MetaNetX MNXR81583

54. Lysophospholipase L1 (2-acylglycerophosphotidate, n-C16:0) (LPLIPAL1A160), EC 3.1.1.5
   1-hexadecanoyl-sn-glycerol 3-phosphate + H2O -> Glycerol 3-phosphate + H+ + Hexadecanoate (n-C16:0)  (cytosol)
   Genes: YBT020_RS23685 or YBT020_RS10105
   MetaNetX MNXR69334

55. glycerol-3-phosphate acyltransferase (C16:1) (G3PAT161), EC 2.3.1.15
   Glycerol 3-phosphate + cis-hexadec-9-enoyl-[acyl-carrier protein] (n-C16:1) -> 1-hexadec-9-enoyl-sn-glycerol 3-phosphate + acyl carrier protein  (cytosol)
   Genes: YBT020_RS17885 and YBT020_RS19120
   MetaNetX MNXR82925

56. 1-hexadec-7-enoyl-sn-glycerol 3-phosphate O-acyltransferase (n-C16:1) (AGPAT161), EC 2.3.1.51
   1-hexadec-9-enoyl-sn-glycerol 3-phosphate + cis-hexadec-9-enoyl-[acyl-carrier protein] (n-C16:1) -> acyl carrier protein + 1,2-dihexadec-9-enoyl-sn-glycerol 3-phosphate  (cytosol)
   Genes: YBT020_RS01230 or YBT020_RS11845
   MetaNetX MNXR81585

57. CDP-diacylglycerol synthetase (n-C16:1) (DASYN161), EC 2.7.7.41
   CTP + H+ + 1,2-dihexadec-9-enoyl-sn-glycerol 3-phosphate -> CDP-1,2-dihexadec-9-enoylglycerol + Diphosphate  (cytosol)
   Genes: YBT020_RS18965
   MetaNetX MNXR68652

58. Phosphatidylglycerol synthase (n-C16:1) (PGSA161), EC 2.7.8.5
   CDP-1,2-dihexadec-9-enoylglycerol + Glycerol 3-phosphate -> CMP + H+ + Phosphatidylglycerophosphate (dihexadec-9-enoyl, n-C16:1)  (cytosol)
   Genes: YBT020_RS18750
   MetaNetX MNXR69697

59. phosphatidylglycerol phosphate phosphatase (n-C16:1) (PGPP161), EC 3.1.3.27
   H2O + Phosphatidylglycerophosphate (dihexadec-9-enoyl, n-C16:1) -> Phosphatidylglycerol (dihexadec-9-enoyl, n-C16:1) + phosphate  (cytosol)
   Genes: YBT020_RS23695 or YBT020_RS07470 or YBT020_RS12165
   MetaNetX MNXR69685

60. Phosphatidylserine syntase (n-C16:1) (PSSA161), EC 2.7.8.8
   CDP-1,2-dihexadec-9-enoylglycerol + L-serine -> CMP + H+ + phosphatidylserine (dihexadec-9-enoyl, n-C16:1)  (cytosol)
   Genes: YBT020_RS08115 or YBT020_RS05530
   MetaNetX MNXR69816

61. Phosphatidylserine decarboxylase (n-C16:1) (PSD161), EC 4.1.1.65
   H+ + phosphatidylserine (dihexadec-9-enoyl, n-C16:1) -> CO2 + phosphatidylethanolamine (dihexadec-9enoyl, n-C16:1)  (cytosol)
   Genes: YBT020_RS21610
   MetaNetX MNXR84036

62. Lysophospholipase L1 (2-acylglycerophosphotidate, n-C16:1) (LPLIPAL1A161), EC 3.1.1.5
   1-hexadec-9-enoyl-sn-glycerol 3-phosphate + H2O -> Glycerol 3-phosphate + H+ + Hexadecenoate (n-C16:1)  (cytosol)
   Genes: YBT020_RS23685 or YBT020_RS10105
   MetaNetX MNXR80380

63. glycerol-3-phosphate acyltransferase (C18:0) (G3PAT180), EC 2.3.1.15
   Glycerol 3-phosphate + Octadecanoyl-ACP (n-C18:0ACP) -> 1-octadecanoyl-sn-glycerol 3-phosphate + acyl carrier protein  (cytosol)
   Genes: YBT020_RS17885 and YBT020_RS19120
   MetaNetX MNXR82926

64. stearoyl-1-acylglycerol-3-phosphate O-acyltransferase (ACOAAGPAT180), EC 2.3.1.51
   1-octadecanoyl-sn-glycerol 3-phosphate + Stearoyl-CoA (n-C18:0CoA) -> CoA + 1,2-dioctadecanoyl-sn-glycerol 3-phosphate  (cytosol)
   Genes: YBT020_RS11845 or YBT020_RS01230
   MetaNetX MNXR94334

65. CDP-diacylglycerol synthetase (n-C18:0) (DASYN180), EC 2.7.7.41
   CTP + H+ + 1,2-dioctadecanoyl-sn-glycerol 3-phosphate -> CDP-1,2-dioctadecanoylglycerol + Diphosphate  (cytosol)
   Genes: YBT020_RS18965
   MetaNetX MNXR82154

66. Phosphatidylglycerol synthase (n-C18:0) (PGSA180), EC 2.7.8.5
   CDP-1,2-dioctadecanoylglycerol + Glycerol 3-phosphate -> CMP + H+ + Phosphatidylglycerophosphate (dioctadecanoyl, n-C18:0)  (cytosol)
   Genes: YBT020_RS18750
   MetaNetX MNXR69698

67. phosphatidylglycerol phosphate phosphatase (n-C18:0) (PGPP180), EC 3.1.3.27
   H2O + Phosphatidylglycerophosphate (dioctadecanoyl, n-C18:0) -> Phosphatidylglycerol (dioctadecanoyl, n-C18:0) + phosphate  (cytosol)
   Genes: YBT020_RS23695 or YBT020_RS07470 or YBT020_RS12165
   MetaNetX MNXR69686

68. Phosphatidylserine syntase (n-C18:0) (PSSA180), EC 2.7.8.8
   CDP-1,2-dioctadecanoylglycerol + L-serine -> CMP + H+ + phosphatidylserine (dioctadecanoyl, n-C18:0)  (cytosol)
   Genes: YBT020_RS05530 or YBT020_RS08115
   MetaNetX MNXR69817

69. Phosphatidylserine decarboxylase (n-C18:0) (PSD180), EC 4.1.1.65
   H+ + phosphatidylserine (dioctadecanoyl, n-C18:0) -> CO2 + phosphatidylethanolamine (dioctadecanoyl, n-C18:0)  (cytosol)
   Genes: YBT020_RS21610
   MetaNetX MNXR69806

70. 1-octadecanoyl-sn-glycerol 3-phosphate O-acyltransferase (n-C18:0) (AGPAT180), EC 2.3.1.51
   1-octadecanoyl-sn-glycerol 3-phosphate + Octadecanoyl-ACP (n-C18:0ACP) -> acyl carrier protein + 1,2-dioctadecanoyl-sn-glycerol 3-phosphate  (cytosol)
   Genes: YBT020_RS11845 or YBT020_RS01230
   MetaNetX MNXR81586

71. Lysophospholipase L1 (2-acylglycerophosphotidate, n-C18:0) (LPLIPAL1A180), EC 3.1.1.5
   1-octadecanoyl-sn-glycerol 3-phosphate + H2O -> Glycerol 3-phosphate + H+ + octadecanoate (n-C18:0)  (cytosol)
   Genes: YBT020_RS10105 or YBT020_RS23685
   MetaNetX MNXR69336

72. glycerol-3-phosphate acyltransferase (C18:1) (G3PAT181), EC 2.3.1.15
   Glycerol 3-phosphate + cis-octadec-11-enoyl-[acyl-carrier protein] (n-C18:1) -> 1-octadec-11-enoyl-sn-glycerol 3-phosphate + acyl carrier protein  (cytosol)
   Genes: YBT020_RS19120 and YBT020_RS17885
   MetaNetX MNXR82928

73. 1-octadec-7-enoyl-sn-glycerol 3-phosphate O-acyltransferase (n-C18:1) (AGPAT181), EC 2.3.1.51
   1-octadec-11-enoyl-sn-glycerol 3-phosphate + cis-octadec-11-enoyl-[acyl-carrier protein] (n-C18:1) -> acyl carrier protein + 1,2-dioctadec-11-enoyl-sn-glycerol 3-phosphate  (cytosol)
   Genes: YBT020_RS01230 or YBT020_RS11845
   MetaNetX MNXR81588

74. CDP-diacylglycerol synthetase (n-C18:1) (DASYN181), EC 2.7.7.41
   CTP + H+ + 1,2-dioctadec-11-enoyl-sn-glycerol 3-phosphate -> CDP-1,2-dioctadec-11-enoylglycerol + Diphosphate  (cytosol)
   Genes: YBT020_RS18965
   MetaNetX MNXR68654

75. Phosphatidylglycerol synthase (n-C18:1) (PGSA181), EC 2.7.8.5
   CDP-1,2-dioctadec-11-enoylglycerol + Glycerol 3-phosphate -> CMP + H+ + Phosphatidylglycerophosphate (dioctadec-11-enoyl, n-C18:1)  (cytosol)
   Genes: YBT020_RS18750
   MetaNetX MNXR69699

76. phosphatidylglycerol phosphate phosphatase (n-C18:1) (PGPP181), EC 3.1.3.27
   H2O + Phosphatidylglycerophosphate (dioctadec-11-enoyl, n-C18:1) -> Phosphatidylglycerol (dioctadec-11-enoyl, n-C18:1) + phosphate  (cytosol)
   Genes: YBT020_RS12165 or YBT020_RS07470 or YBT020_RS23695
   MetaNetX MNXR69687

77. Phosphatidylserine syntase (n-C18:1) (PSSA181), EC 2.7.8.8
   CDP-1,2-dioctadec-11-enoylglycerol + L-serine -> CMP + H+ + phosphatidylserine (dioctadec-11-enoyl, n-C18:1)  (cytosol)
   Genes: YBT020_RS08115 or YBT020_RS05530
   MetaNetX MNXR69818

78. Phosphatidylserine decarboxylase (n-C18:1) (PSD181), EC 4.1.1.65
   H+ + phosphatidylserine (dioctadec-11-enoyl, n-C18:1) -> CO2 + phosphatidylethanolamine (dioctadec-11-enoyl, n-C18:1)  (cytosol)
   Genes: YBT020_RS21610
   MetaNetX MNXR69807

79. Lysophospholipase L1 (2-acylglycerophosphotidate, n-C18:1) (LPLIPAL1A181), EC 3.1.1.5
   1-octadec-11-enoyl-sn-glycerol 3-phosphate + H2O -> Glycerol 3-phosphate + H+ + octadecenoate (n-C18:1)  (cytosol)
   Genes: YBT020_RS10105 or YBT020_RS23685
   MetaNetX MNXR69337

80. anteisopentadecanoyl-glycerol-3-phosphate O-acyltransferase (G3PATAI15), EC 2.3.1.15
   fa4coa,Anteiso-C15:0 CoA Anteisopentadecanoyl-CoA + Glycerol 3-phosphate + H+ -> 1-anteisopentadecanoyl-sn-glycerol 3-phosphate (12-methyl-tetradecanoyl, anteiso-C15) + CoA  (cytosol)
   Genes: YBT020_RS19120 and YBT020_RS17885
   MetaNetX MNXR28666

81. anteisopentadecanoyl-1-acylglycerol-3-phosphate O-acyltransferase (ACOAAGPATAI15), EC 2.3.1.51
   1-anteisopentadecanoyl-sn-glycerol 3-phosphate (12-methyl-tetradecanoyl, anteiso-C15) + fa4coa,Anteiso-C15:0 CoA Anteisopentadecanoyl-CoA -> CoA + H+ + 1,2-dianteisopentadecanoyl-sn-glycerol 3-phosphate (12-methyl-tetradecanoyl, anteiso-C15)  (cytosol)
   Genes: YBT020_RS01230 or YBT020_RS11845
   MetaNetX MNXR28675

82. anteisopentadecanoyl-phosphatidate cytidylyltransferase (DASYNAI15), EC 2.7.7.41
   CTP + H+ + 1,2-dianteisopentadecanoyl-sn-glycerol 3-phosphate (12-methyl-tetradecanoyl, anteiso-C15) -> CDP-1,2-dianteisopentadecanoylglycerol (12-methyl-tetradecanoyl, anteiso-C15) + Diphosphate  (cytosol)
   Genes: YBT020_RS18965
   MetaNetX MNXR80505

83. anteisopentadecanoyl-CDPdiacylglycerolsn-glycerol-3-phosphate 3-phosphatidyltransferase (PGSAAI15), EC 2.7.8.5
   CDP-1,2-dianteisopentadecanoylglycerol (12-methyl-tetradecanoyl, anteiso-C15) + Glycerol 3-phosphate -> CMP + H+ + Phosphatidylglycerophosphate (12-methyl-tetradecanoyl, anteiso-C15)  (cytosol)
   Genes: YBT020_RS18750
   MetaNetX MNXR28720

84. anteisopentadecanoyl-Phosphatidylglycerophosphate phosphohydrolase (PGPPAI15), EC 3.1.3.27
   H2O + Phosphatidylglycerophosphate (12-methyl-tetradecanoyl, anteiso-C15) -> Phosphatidylglycerol (12-methyl-tetradecanoyl, anteiso-C15) + phosphate  (cytosol)
   Genes: YBT020_RS23695 or YBT020_RS07470 or YBT020_RS12165
   MetaNetX MNXR28726

85. anteisopentadecanoyl-CDPdiacylglycerol-serine O-phosphatidyltransferase (PSSAAI15), EC 2.7.8.8
   CDP-1,2-dianteisopentadecanoylglycerol (12-methyl-tetradecanoyl, anteiso-C15) + L-serine -> CMP + H+ + Phosphatidylserine (12-methyl-tetradecanoyl, anteiso-C15)  (cytosol)
   Genes: YBT020_RS05530 or YBT020_RS08115
   MetaNetX MNXR28687

86. anteisopentadecanoyl-phosphatidylserine decarboxylase (PSDAI15), EC 4.1.1.65
   H+ + Phosphatidylserine (12-methyl-tetradecanoyl, anteiso-C15) -> CO2 + Phosphatidylethanolamine (12-methyl-tetradecanoyl, anteiso-C15)  (cytosol)
   Genes: YBT020_RS21610
   MetaNetX MNXR28693

87. anteisoheptadecanoyl-glycerol-3-phosphate O-acyltransferase (G3PATAI17), EC 2.3.1.15
   fa12coa,Anteiso-C17:0 CoA Anteisoheptadecanoyl-CoA + Glycerol 3-phosphate -> 1-anteisoheptadecanoyl-sn-glycerol 3-phosphate (14-methyl-hexadecanoyl, anteiso-C17) + CoA  (cytosol)
   Genes: YBT020_RS19120 and YBT020_RS17885
   MetaNetX MNXR28663

88. anteisoheptadecanoyl-1-acylglycerol-3-phosphate O-acyltransferase (ACOAAGPATAI17), EC 2.3.1.51
   1-anteisoheptadecanoyl-sn-glycerol 3-phosphate (14-methyl-hexadecanoyl, anteiso-C17) + fa12coa,Anteiso-C17:0 CoA Anteisoheptadecanoyl-CoA -> CoA + 1,2-dianteisoheptadecanoyl-sn-glycerol 3-phosphate (14-methyl-hexadecanoyl, anteiso-C17)  (cytosol)
   Genes: YBT020_RS11845 or YBT020_RS01230
   MetaNetX MNXR28671

89. anteisoheptadecanoyl-phosphatidate cytidylyltransferase (DASYNAI17), EC 2.7.7.41
   CTP + H+ + 1,2-dianteisoheptadecanoyl-sn-glycerol 3-phosphate (14-methyl-hexadecanoyl, anteiso-C17) -> CDP-1,2-dianteisoheptadecanoylglycerol (14-methyl-hexadecanoyl, anteiso-C17) + Diphosphate  (cytosol)
   Genes: YBT020_RS18965
   MetaNetX MNXR80502

90. anteisoheptadecanoyl-CDPdiacylglycerolsn-glycerol-3-phosphate 3-phosphatidyltransferase (PGSAAI17), EC 2.7.8.5
   CDP-1,2-dianteisoheptadecanoylglycerol (14-methyl-hexadecanoyl, anteiso-C17) + Glycerol 3-phosphate -> CMP + H+ + Phosphatidylglycerophosphate (14-methyl-hexadecanoyl, anteiso-C17)  (cytosol)
   Genes: YBT020_RS18750
   MetaNetX MNXR28717

91. anteisoheptadecanoyl-Phosphatidylglycerophosphate phosphohydrolase (PGPPAI17), EC 3.1.3.27
   H2O + Phosphatidylglycerophosphate (14-methyl-hexadecanoyl, anteiso-C17) -> Phosphatidylglycerol (14-methyl-hexadecanoyl, anteiso-C17) + phosphate  (cytosol)
   Genes: YBT020_RS07470 or YBT020_RS23695 or YBT020_RS12165
   MetaNetX MNXR28723

92. anteisoheptadecanoyl-CDPdiacylglycerol-serine O-phosphatidyltransferase (PSSAAI17), EC 2.7.8.8
   CDP-1,2-dianteisoheptadecanoylglycerol (14-methyl-hexadecanoyl, anteiso-C17) + L-serine -> CMP + H+ + Phosphatidylserine (14-methyl-hexadecanoyl, anteiso-C17)  (cytosol)
   Genes: YBT020_RS08115 or YBT020_RS05530
   MetaNetX MNXR28684

93. anteisoheptadecanoyl-phosphatidylserine decarboxylase (PSDAI17), EC 4.1.1.65
   H+ + Phosphatidylserine (14-methyl-hexadecanoyl, anteiso-C17) -> CO2 + Phosphatidylethanolamine (14-methyl-hexadecanoyl, anteiso-C17)  (cytosol)
   Genes: YBT020_RS21610
   MetaNetX MNXR28690

94. anteisoheptadecanoyl-phosphatidic acid phosphatase (PAAI17P), EC 3.1.3.4
   H2O + 1,2-dianteisoheptadecanoyl-sn-glycerol 3-phosphate (14-methyl-hexadecanoyl, anteiso-C17) -> 1,2-Dianteisoheptadecanoyl-sn-glycerol + phosphate  (cytosol)
   MetaNetX MNXR28696

95. anteisoheptadecanoyl-UDP-glucosyltransferase (monoglucosyl) (AIHDUDPMG)
   1,2-Dianteisoheptadecanoyl-sn-glycerol + UDPglucose <-> H+ + Monoglucosyl-1,2 dianteisoheptadecanoylglycerol + UDP  (cytosol)
   Genes: YBT020_RS03085
   MetaNetX MNXR80529

96. anteisoheptadecanoyl-UDP-glucosyltransferase (diglucosyl) (AIHDUPDG)
   Monoglucosyl-1,2 dianteisoheptadecanoylglycerol + UDPglucose <-> Diglucosyl-1,2 dianteisoheptadecanoylglycerol + H+ + UDP  (cytosol)
   Genes: YBT020_RS03085
   MetaNetX MNXR80520